Glycerophospholipid metabolism in Homo sapiens
Subsystem of blankName (saracardoso/Metabolic_Models), a genome-scale metabolic model of Homo sapiens. It holds 94 reactions and 109 genes.

- ATP + glycerol => ADP + H+ + sn-glycerol-3-phosphate in the mitochondria. MAR00448 (EC 2.7.1.30), encoded by GK5 or GK2 or GK or GK3. PMID 6316940. Closed in the default model.
- sn-glycerol-3-phosphate + acyl-CoA pool => CoA + 1-acylglycerol-3P pool in the mitochondria. MAR00579 (EC 2.3.1.15), encoded by GPAM or GPAT3 or GPAT4 or GPAT2. PMID 12573444, 17170135, 17389595.
- 1-acylglycerol-3P pool + acyl-CoA pool => CoA + phosphatidate-CL pool in the mitochondria. MAR00580 (EC 2.3.1.51), encoded by ABHD5 or AGPAT4 or MBOAT2 or AGPAT5 or AGPAT3 or AGPAT2 or MBOAT1 or LCLAT1 or AGPAT1. PMID 16620771.
- CTP + H+ + phosphatidate-CL pool => CDP-diacylglycerol-CL pool + PPi in the mitochondria. MAR00581 (EC 2.7.7.41), encoded by CDS2 or CDS1. PMID 1330695, 9115637.
- CDP-diacylglycerol-CL pool + sn-glycerol-3-phosphate => CMP + H+ + PGP-CL pool in the mitochondria. MAR00582 (EC 2.7.8.5), encoded by PGS1. PMID 10799718, 12531542, 566612. Closed in the default model.
- H2O + PGP-CL pool => PG-CL pool + Pi in the mitochondria. MAR00584 (EC 3.1.3.27), no gene assigned. PMID 10799718, 12531542, 566612. Closed in the default model.
- CDP-diacylglycerol-CL pool + PG-CL pool => CL pool + CMP + H+ in the mitochondria. MAR00586 (EC 2.7.8.-), encoded by CRLS1. PMID 10799718, 12531542, 1550861, 566612, 7833797. Closed in the default model.
- DHAP + H+ + NADH => NAD+ + sn-glycerol-3-phosphate in the peroxisome. MAR00481 (EC 1.1.1.8), encoded by GPD1L or GPD1. PMID 17045662, 7772607. Closed in the default model.
- 1-acylglycerol-3P pool + acyl-CoA pool => CoA + phosphatidate-LD-PC pool in the cytosol. MAR00589 (EC 2.3.1.51), encoded by ABHD5 or AGPAT4 or MBOAT2 or AGPAT5 or AGPAT3 or AGPAT2 or MBOAT1 or LCLAT1 or AGPAT1. PMID 16620771. Closed in the default model.
- H2O + phosphatidate-LD-PC pool => 1,2-diacylglycerol-LD-PC pool + Pi in the cytosol. MAR00597 (EC 3.1.3.4), encoded by PLPP1 or LPIN2 or PLPPR2 or PLPPR4 or PLPPR3 or LPIN3 or LPIN1 or PLPP2 or PLPP5 or PLPP3 or PLPP4. PMID 8403799, 9370313. Closed in the default model.
- 1,2-diacylglycerol-LD-PC pool + CDP-choline => CMP + H+ + PC-LD pool in the cytosol. MAR00625 (EC 2.7.8.2), encoded by CHPT1 or CEPT1. PMID 3029085, 6295501.
- PC-LD pool + serine => choline + PS-LD pool in the cytosol. MAR00623 (EC 2.7.8.29), encoded by PTDSS1. PMID 10718344, 10600531.
- ATP + choline => ADP + H+ + phosphocholine in the cytosol. MAR00636 (EC 2.7.1.32), encoded by CHKB or CHKA. PMID 11964179, 1618328, 199433, 9370318.
- CTP + H+ + phosphocholine => CDP-choline + PPi in the cytosol. MAR00638 (EC 2.7.7.15), encoded by PCYT1B or PCYT1A. PMID 10480912, 2557076, 8385107, 9593753.
- 1,2-diacylglycerol-bile-PC pool + CDP-choline => bile-PC pool + CMP + H+ in the cytosol. MAR00468 (EC 2.7.8.2), encoded by CHPT1 or CEPT1. PMID 3029085, 6295501.
- H2O + phosphocholine => choline + Pi in the cytosol. MAR08424 (EC 3.1.3.75), encoded by PHOSPHO1. Closed in the default model.
- acetyl-CoA + choline => acetylcholine + CoA in the cytosol. MAR00640 (EC 2.3.1.6), encoded by CHAT. Closed in the default model.
- acetylcholine + H2O => acetate + choline + H+ in the cytosol. MAR00641 (EC 3.1.1.7, 3.1.1.8), encoded by ACHE or BCHE. Closed in the default model.
- H+ + PS-LD pool => CO2 + PE-LD pool in the cytosol. MAR00627 (EC 4.1.1.65), encoded by PISD. Closed in the default model.
- PE-LD pool + serine => ethanolamine + PS-LD pool in the cytosol. MAR00622 (EC 2.7.8.29), encoded by PTDSS2. PMID 15052332. Closed in the default model.
- ethanolamine => acetaldehyde + H+ + NH3 in the cytosol. MAR00647 (EC 4.3.1.7), no gene assigned. Closed in the default model.
- ATP + ethanolamine => ADP + ethanolamine-phosphate + H+ in the cytosol. MAR00648 (EC 2.7.1.82), encoded by CHKB or CHKA or ETNK1 or ETNK2. PMID 216713, 9370318. Closed in the default model.
- ethanolamine-phosphate + H2O => ethanolamine + Pi in the cytosol. MAR00649 (EC 3.1.3.75), encoded by PHOSPHO1. PMID 14983068.
- CTP + ethanolamine-phosphate + H+ => CDP-ethanolamine + PPi in the cytosol. MAR00651 (EC 2.7.7.14), encoded by PCYT2. PMID 8385107.
- 1,2-diacylglycerol-LD-PE pool + CDP-ethanolamine => CMP + H+ + PE-LD pool in the cytosol. MAR00614 (EC 2.7.8.1), encoded by CEPT1 or SELENOI. PMID 17132865.
- H2O + PE-LD pool => ethanolamine + H+ + phosphatidate-LD-PE pool in the cytosol. MAR00642 (EC 3.1.4.4), encoded by PLD1 or PLD3 or PLD2 or PLD4. PMID 1869526. Closed in the default model.
- H2O + phosphatidate-LD-PE pool => 1,2-diacylglycerol-LD-PE pool + Pi in the cytosol. MAR00598 (EC 3.1.3.4), encoded by PLPP1 or LPIN2 or PLPPR2 or PLPPR4 or PLPPR3 or LPIN3 or LPIN1 or PLPP2 or PLPP5 or PLPP3 or PLPP4. PMID 8403799, 9370313.
- H2O + PE-LD pool => 1-acyl-PE pool + H+ + fatty acid pool in the cytosol. MAR00643 (EC 3.1.1.4), encoded by PLA2G10 or PLA2G3 or PLA2G4C or PLA2G4A or PLA2G2D or PLA2G12A or PLA2G5 or PLA2G12B or PLA2G2F or PLA2G4D or PLB1 or PLA2G4F or JMJD7-PLA2G4B or PLA2G1B or PLAAT3 or PLA2G6 or PLA2G2C or PLA2G4E or PLA2G2A or PLA2G2E or PLA2G4B. Closed in the default model.
- 1-acyl-PE pool + acyl-CoA pool => CoA + PE-LD pool in the cytosol. MAR00644 (EC 2.3.1.23), encoded by LPCAT2 or LPCAT3 or LPCAT1 or LPCAT4. Closed in the default model.
- PE-LD pool + SAM => H+ + PE-NME-LD pool + SAH in the cytosol. MAR00653 (EC 2.1.1.17), encoded by PEMT.
- PE-NME-LD pool + SAM => H+ + PPE-NME2-LD pool + SAH in the cytosol. MAR00654 (EC 2.1.1.17), encoded by PEMT. PMID 12431977.
- PPE-NME2-LD pool + SAM => H+ + PC-LD pool + SAH in the cytosol. MAR00657 (EC 2.1.1.17), encoded by PEMT. PMID 12431977.
- H2O + PC-LD pool => choline + H+ + phosphatidate-LD-PC pool in the cytosol. MAR00629 (EC 3.1.4.4), encoded by PLD1 or PLD3 or PLD2 or PLD4 or PLD6. PMID 10425394, 10818442, 1869526. Closed in the default model.
- H2O + PC-LD pool => 2-lysolecithin pool + H+ + fatty acid pool in the cytosol. MAR00630 (EC 3.1.1.4), encoded by PLA2G10 or PLA2G3 or PLA2G4C or PLA2G4A or PLA2G2D or PLA2G12A or PLA2G5 or PLA2G12B or PLA2G2F or PLA2G4D or PLB1 or PLA2G4F or JMJD7-PLA2G4B or PLA2G1B or PLAAT3 or PLA2G6 or PLA2G2C or PLA2G4E or PLA2G2A or PLA2G2E or PLA2G4B. PMID 11275266, 14744027, 7356635. Closed in the default model.
- 2-lysolecithin pool + acyl-CoA pool => CoA + PC-LD pool in the cytosol. MAR00632 (EC 2.3.1.23), encoded by LPCAT2 or LPCAT3 or LPCAT1 or LPCAT4.
- cholesterol + PC-LD pool => 2-lysolecithin pool + cholesterol-ester pool in the cytosol. MAR00634 (EC 2.3.1.43), encoded by LCAT. PMID 4335615, 4340992, 9829992. Closed in the default model.
- 2-lysolecithin pool + H2O => H+ + sn-glycerol-3-PC + fatty acid pool in the cytosol. MAR00633 (EC 3.1.1.5), encoded by LYPLA2 or PNPLA6 or PLA2G15 or LGALS13 or CLC or PLA2G4A or LYPLA1 or PNPLA7 or PNPLA8 or PLB1 or ASPG or CLCF1.
- H2O + sn-glycerol-3-PC => choline + H+ + sn-glycerol-3-phosphate in the cytosol. MAR00635 (EC 3.1.4.2), encoded by GPCPD1. Closed in the default model.
- sn-glycerol-3-phosphate [cytosol] + ubiquinone [mitochondria] => DHAP [cytosol] + ubiquinol [mitochondria]. MAR00483 (EC 1.1.5.3), encoded by GPD2. PMID 11955283, 2115809, 2923620, 3338458, 340460, 8401296, 8549872, 8579375, 9171333, 9244403, 9559543. Closed in the default model.
- DHAP + H+ + NADPH => NADP+ + sn-glycerol-3-phosphate in the cytosol. MAR00478 (EC 1.1.1.94), encoded by GPD1. PMID 16460752. Closed in the default model.
- FAD + sn-glycerol-3-phosphate => DHAP + FADH2 in the cytosol. MAR00482 (EC 1.1.5.3), encoded by GPD2. Closed in the default model.
- DHAP + H+ + NADH => NAD+ + sn-glycerol-3-phosphate in the cytosol. MAR00479 (EC 1.1.1.8), encoded by GPD1L or GPD1. PMID 17045662, 7772607. Closed in the default model.
- sn-glycerol-3-phosphate + CDP-diacylglycerol-CL pool => CMP + H+ + PGP-CL pool in the cytosol. Phosphatidyl-CMP: Glycerophosphate Phosphatidyltransferase (EC 2.7.8.11), encoded by PGS1. PMID 10799718.
- H2O + PGP-CL pool => Pi + PG-CL pool in the cytosol. Phosphatidylglycerol Phosphate Phosphatase (Homo Sapiens) (EC 3.1.3.27), encoded by PTPMT1. PMID 10799718.
- PG-CL pool + CDP-diacylglycerol-CL pool => CL pool + CMP + H+ in the cytosol. Cardiolipin Synthase (Homo Sapiens) (EC 2.3.1.21), encoded by CRLS1. PMID 10799718.
- H2O + sn-glycerol-3-PC => glycerol + H+ + phosphocholine in the cytosol. MAR09805 (EC 3.1.4.38), encoded by ENPP6. Closed in the default model.
- ATP + glycerol => ADP + H+ + sn-glycerol-3-phosphate in the cytosol. MAR00450 (EC 2.7.1.30), encoded by GK5 or GK2 or GK or GK3. PMID 15845384, 6316940.
- H2O + sn-glycerol-3-PC => choline + H+ + Glycerol 2-Phosphate in the cytosol. Glycerophosphocholine Phosphodiesterase (EC 3.1.4.2), encoded by GPCPD1. PMID 182119, 3829393. Closed in the default model.
- alkyl-glycerone-3-phosphate + 2 H+ + NADPH + fatty acid pool => 2-acyl-1-alkyl-sn-glycero-3-phosphate + H2O + NADP+ in the cytosol. MAR07597, no gene assigned.
- 1-acyl-PE pool + H2O => H+ + sn-glycerol-3-PE + fatty acid pool in the cytosol. MAR00645 (EC 3.1.1.5), encoded by LYPLA2 or PNPLA6 or PLA2G15 or LGALS13 or CLC or PLA2G4A or LYPLA1 or PNPLA7 or PNPLA8 or PLB1 or ASPG or CLCF1. Closed in the default model.
- H2O + sn-glycerol-3-PE => ethanolamine + H+ + sn-glycerol-3-phosphate in the cytosol. MAR00646 (EC 3.1.4.2), encoded by GPCPD1. Closed in the default model.
- 1,2-diacylglycerol-LD-PS pool + CDP-ethanolamine => CMP + H+ + PE-PS-LD pool in the cytosol. MAR00615 (EC 2.7.8.1), encoded by CEPT1 or SELENOI. PMID 17132865.
- CO2 + PE-PS-LD pool => H+ + PS-LD pool in the cytosol. MAR00616 (EC 4.1.1.65), encoded by PISD. PMID 15052332, 6859873, 9211308.
- H2O + PS-LD pool => H+ + phosphatidate-LD-PS pool + serine in the cytosol. MAR00660 (EC 3.1.4.4), encoded by PLD1 or PLD3 or PLD2 or PLD4. PMID 11182251.
- H2O + phosphatidate-LD-PS pool => 1,2-diacylglycerol-LD-PS pool + Pi in the cytosol. MAR00599 (EC 3.1.3.4), encoded by PLPP1 or LPIN2 or PLPPR2 or PLPPR4 or PLPPR3 or LPIN3 or LPIN1 or PLPP2 or PLPP5 or PLPP3 or PLPP4. PMID 8403799, 9370313.
- ethanolamine-phosphate + SAM => H+ + N-methylethanolamine-phosphate + SAH in the cytosol. MAR04627 (EC 2.1.1.103), encoded by CYP27A1. PMID 2403362. Closed in the default model.
- N-methylethanolamine-phosphate + SAM => 2 H+ + phosphodimethylethanolamine + SAH in the cytosol. MAR04838 (EC 2.1.1.103), encoded by CYP27A1. PMID 2403362. Closed in the default model.
- phosphodimethylethanolamine + SAM => phosphocholine + SAH in the cytosol. MAR04839 (EC 2.1.1.103), encoded by CYP27A1. PMID 2403362. Closed in the default model.
- 1-acylglycerol-3P pool + acyl-CoA pool => CoA + phosphatidate-LD-PE pool in the cytosol. MAR00590 (EC 2.3.1.51), encoded by ABHD5 or AGPAT4 or MBOAT2 or AGPAT5 or AGPAT3 or AGPAT2 or MBOAT1 or LCLAT1 or AGPAT1. PMID 16620771. Closed in the default model.
- 1-acylglycerol-3P pool + acyl-CoA pool => CoA + phosphatidate-LD-PS pool in the cytosol. MAR00591 (EC 2.3.1.51), encoded by ABHD5 or AGPAT4 or MBOAT2 or AGPAT5 or AGPAT3 or AGPAT2 or MBOAT1 or LCLAT1 or AGPAT1. PMID 16620771.
- 1-acylglycerol-3P pool + acyl-CoA pool => CoA + phosphatidate-LD-PI pool in the cytosol. MAR00592 (EC 2.3.1.51), encoded by ABHD5 or AGPAT4 or MBOAT2 or AGPAT5 or AGPAT3 or AGPAT2 or MBOAT1 or LCLAT1 or AGPAT1. PMID 16620771. Closed in the default model.
- H2O + phosphatidate-LD-PI pool => 1,2-diacylglycerol-LD-PI pool + Pi in the cytosol. MAR00600 (EC 3.1.3.4), encoded by PLPP1 or LPIN2 or PLPPR2 or PLPPR4 or PLPPR3 or LPIN3 or LPIN1 or PLPP2 or PLPP5 or PLPP3 or PLPP4. PMID 8403799, 9370313. Closed in the default model.
- CDP-diacylglycerol-LD-PI pool + PPi <=> CTP + H+ + phosphatidate-LD-PI pool in the cytosol. MAR00607 (EC 2.7.7.41), encoded by CDS2 or CDS1. PMID 1330695, 9370329.
- CTP + H+ + phosphatidate-LD-PI pool => CDP-diacylglycerol-LD-PI pool + PPi in the cytosol. Phosphatidate Cytidylyltransferase (EC 2.7.7.41), encoded by CDS2 or CDS1. Closed in the default model.
- CDP-diacylglycerol-LD-PI pool + inositol => CMP + H+ + PI pool in the cytosol. MAR00610 (EC 2.7.8.11), encoded by CDIPT. PMID 9370331.
- 1-acylglycerol-3P pool + acyl-CoA pool => CoA + phosphatidate-LD-SM pool in the cytosol. MAR00593 (EC 2.3.1.51), encoded by ABHD5 or AGPAT4 or MBOAT2 or AGPAT5 or AGPAT3 or AGPAT2 or MBOAT1 or LCLAT1 or AGPAT1. PMID 16620771. Closed in the default model.
- H2O + phosphatidate-LD-SM pool => 1,2-diacylglycerol-LD-SM pool + Pi in the cytosol. MAR00601 (EC 3.1.3.4), encoded by PLPP1 or LPIN2 or PLPPR2 or PLPPR4 or PLPPR3 or LPIN3 or LPIN1 or PLPP2 or PLPP5 or PLPP3 or PLPP4. PMID 8403799, 9370313. Closed in the default model.
- 1-acylglycerol-3P-bile-PC pool + acyl-CoA-bile-PC pool => CoA + phosphatidate-bile-PC pool in the cytosol. MAR00594 (EC 2.3.1.51), encoded by ABHD5 or AGPAT4 or MBOAT2 or AGPAT5 or AGPAT3 or AGPAT2 or MBOAT1 or LCLAT1 or AGPAT1. PMID 16620771.
- H2O + phosphatidate-bile-PC pool => 1,2-diacylglycerol-bile-PC pool + Pi in the cytosol. MAR00602 (EC 3.1.3.4), encoded by PLPP1 or LPIN2 or PLPPR2 or PLPPR4 or PLPPR3 or LPIN3 or LPIN1 or PLPP2 or PLPP5 or PLPP3 or PLPP4. PMID 15258914, 17463059.
- CDP-diacylglycerol-LD-PI pool + inositol => CMP + H+ + PI pool in the endoplasmic reticulum. MAR00613 (EC 2.7.8.11), encoded by CDIPT. PMID 9370331.
- NADP+ + 1-acylglycerol-3P pool <=> acylglycerone-phosphate + H+ + NADPH in the cytosol. MAR07591 (EC 1.1.1.2), encoded by AKR1A1. PMID 7669785.
- acylglycerone-phosphate + Hydroxy Alkyl Chain => alkyl-glycerone-3-phosphate + H+ + fatty acid pool in the peroxisome. MAR07594 (EC 2.5.1.26), encoded by AGPS.
- 2-acetyl-1-alkyl-sn-glycero-3-phosphocholine + H2O => 1-organyl-2-lyso-sn-glycero-3-phosphocholine + acetate + H+ in the extracellular. MAR07612 (EC 3.1.1.47), encoded by PLA2G7. Closed in the default model.
- ATP + glycerone => ADP + DHAP + H+ in the extracellular. MAR07755 (EC 2.7.1.29), encoded by TKFC.
- acetylcholine + CoA => acetyl-CoA + choline in the nucleus. MAR08362 (EC 2.3.1.6), encoded by CHAT. Closed in the default model.
- acetylcholine + H2O => acetate + choline + H+ in the extracellular. MAR08421 (EC 3.1.1.7, 3.1.1.8), encoded by ACHE or BCHE. Closed in the default model.
- 2-acetyl-1-alkyl-sn-glycero-3-phosphocholine + H2O => 1-alkyl-2-lysoglycerol-3-phosphocholine + acetate + H+ in the extracellular. MAR08519 (EC 3.1.1.47), encoded by PLA2G7. Closed in the default model.
- 1-radyl-2-acyl-sn-glycero-3-phosphocholine + H2O => 1-alkyl-2-lysoglycerol-3-phosphocholine + H+ + fatty acid pool in the cytosol. MAR08522, no gene assigned.
- 1-alkyl-2-lysoglycerol-3-phosphocholine + acetyl-CoA => 2-acetyl-1-alkyl-sn-glycero-3-phosphocholine + CoA in the cytosol. MAR08521, encoded by LPCAT2 or LPCAT1 or LPCAT4. Closed in the default model.
- 2-acetyl-1-alkyl-sn-glycero-3-phosphocholine + H2O => 1-organyl-2-lyso-sn-glycero-3-phosphocholine + acetate + H+ in the cytosol. MAR07611 (EC 3.1.1.47), encoded by PAFAH1B1 or PAFAH1B3 or PAFAH2 or ASPG or PAFAH1B2. Closed in the default model.
- 1-organyl-2-lyso-sn-glycero-3-phosphocholine + acetyl-CoA => 2-acetyl-1-alkyl-sn-glycero-3-phosphocholine + CoA in the cytosol. MAR07613 (EC 2.3.1.67), encoded by LPCAT2 or LPCAT1. Closed in the default model.
- 2-acetyl-1-alkyl-sn-glycero-3-phosphocholine + H2O => 1-alkyl-2-lysoglycerol-3-phosphocholine + acetate + H+ in the cytosol. MAR08518 (EC 3.1.1.47), encoded by PAFAH1B1 or PAFAH1B3 or PAFAH2 or ASPG or PAFAH1B2. Closed in the default model.
- 1-alkyl-2-lysoglycerol-3-phosphocholine + H2O => choline + H+ + 1-Alkyl-Sn-Glycerol 3-Phosphate in the cytosol. RE3378C (EC 1.14.14.1), no gene assigned. Closed in the default model.
- acetyl-CoA + 1-Alkyl-Sn-Glycerol 3-Phosphate <=> CoA + 1-Alkyl-2-Acetyl-Sn-Glycerol 3-Phosphate in the cytosol. RE3039C, no gene assigned.
- H2O + 1-Alkyl-2-Acetyl-Sn-Glycerol 3-Phosphate <=> 1-alkyl-2-acetyl-sn-glycerol + Pi in the cytosol. Alkylacetylglycerophosphatase (EC 3.1.3.59), no gene assigned. PMID 8786821.
- H2O + PC-LD pool => choline + H+ + phosphatidate-LD-PC pool in the Golgi apparatus. MAR08523 (EC 3.1.4.4), encoded by PLD1 or PLD3 or PLD2 or PLD4. Closed in the default model.
- CTP + H+ + phosphatidate-LD-PI pool => PPi + CDP-diacylglycerol-LD-PI pool in the mitochondria. Phosphatidate Cytidylyltransferase (EC 2.7.7.41), encoded by CDS2 or CDS1. Closed in the default model.
- 1,2-diacylglycerol-LD-TAG pool + ATP => ADP + H+ + phosphatidate-LD-TAG pool in the nucleus. Diacylglycerol Phosphate Kinase (Homo Sapiens) (EC 2.7.1.107), encoded by DGKZ or DGKI. Closed in the default model.
- PE-LD pool + 3 SAM => 3 H+ + PC-LD pool + 3 SAH in the endoplasmic reticulum. Phosphatidylethanolamine N-Methyltransferase (EC 2.1.1.17), encoded by PEMT. PMID 9989271.
- H2O + PC-LD pool => choline + H+ + phosphatidate-LD-PC pool in the endoplasmic reticulum. MAR08525 (EC 3.1.4.4), encoded by PLD1 or PLD3 or PLD2 or PLD4. Closed in the default model.
- H+ + PS-LD pool => CO2 + PE-LD pool in the mitochondria. Phosphatidylserine Decarboxylase (EC 4.1.1.65), encoded by PISD. PMID 15052331, 9370338.
- PE-LD pool + 3 SAM => 3 H+ + 3 SAH + PC-LD pool in the mitochondria. Phosphatidylethanolamine N-Methyltransferase (EC 2.1.1.17), encoded by PEMT. PMID 9989271.
- H2O + PC-LD pool => choline + H+ + phosphatidate-LD-PC pool in the mitochondria. Choline Phosphatase (EC 3.1.4.4), encoded by PLD1. PMID 11481335, 8530346. Closed in the default model.
- alkyl-glycerone-3-phosphate + H+ + NADPH => NADP+ + 1-Alkyl-Sn-Glycerol 3-Phosphate in the cytosol. Alcohol Dehydrogenase (NADP+) (EC 1.1.1.2), encoded by AKR1A1. PMID 3615425.

Genes: GK5, GK2, GK, GK3, CHPT1, CEPT1, GPD1, GPD1L, GPD2, GPAM, GPAT3, GPAT4, GPAT2, ABHD5, AGPAT4, MBOAT2, AGPAT5, AGPAT3, AGPAT2, MBOAT1, LCLAT1, AGPAT1, CDS2, CDS1, PGS1, CRLS1, PLPP1, LPIN2, PLPPR2, PLPPR4, PLPPR3, LPIN3, LPIN1, PLPP2, PLPP5, PLPP3, PLPP4, CDIPT, SELENOI, PISD, PTDSS2, PTDSS1, PLD1, PLD3, PLD2, PLD4, PLD6, PLA2G10, PLA2G3, PLA2G4C, PLA2G4A, PLA2G2D, PLA2G12A, PLA2G5, PLA2G12B, PLA2G2F, PLA2G4D, PLB1, PLA2G4F, JMJD7-PLA2G4B, PLA2G1B, PLAAT3, PLA2G6, PLA2G2C, PLA2G4E, PLA2G2A, PLA2G2E, PLA2G4B, LPCAT2, LPCAT3, LPCAT1, LPCAT4, LYPLA2, PNPLA6, PLA2G15, LGALS13, CLC, LYPLA1, PNPLA7, PNPLA8, ASPG, CLCF1, LCAT, GPCPD1, CHKB, CHKA, PCYT1B, PCYT1A, CHAT, ACHE, BCHE, ETNK1, ETNK2, PHOSPHO1, PCYT2, PEMT, CYP27A1, AKR1A1, AGPS, PAFAH1B1, PAFAH1B3, PAFAH2, PAFAH1B2, PLA2G7, TKFC, ENPP6, DGKZ, DGKI, PTPMT1